One subsystem of KB1 (AGStecher/OMM12-Resource), a genome-scale metabolic model of Enterococcus faecalis: 12 reactions and 22 genes.

1. ATP phosphohydrolase (protein-secreting), EC 7.1.2.2, 3.6.3.14
   H2O + ATP -> Phosphate + H+ + ADP  (cytosol)
   Genes: ((QQR12124_1 or QQR12897_1) and QQR12899_1) or QQR11448_1 or QQR11530_1 or QQR11651_1 or QQR11654_1 or QQR11655_1 or QQR11755_1 or QQR12211_1 or QQR12340_1 or QQR12341_1 or QQR12362_1 or QQR12363_1 or QQR12608_1 or QQR12834_1 or QQR12912_1 or QQR12913_1 or QQR12969_1 or QQR13004_1 or QQR13015_1

2. UDP phosphohydrolase, EC 3.6.1.6
   H2O + UDP -> Phosphate + 2 H+ + UMP  (cytosol)
   Genes: QQR11448_1

3. UTP phosphohydrolase, EC 3.6.1.15
   H2O + UTP -> Phosphate + H+ + UDP  (cytosol)
   Genes: QQR11448_1

4. GDP phosphohydrolase, EC 3.6.1.6
   H2O + GDP -> Phosphate + 2 H+ + GMP  (cytosol)
   Genes: QQR11448_1

5. GTP phosphohydrolase (vesicle-releasing), EC 3.6.1.15
   H2O + GTP -> Phosphate + H+ + GDP  (cytosol)
   Genes: QQR11448_1

6. UTP:ammonia ligase(ADP-forming), EC 6.3.4.2
   ATP + NH3 + UTP -> Phosphate + 2 H+ + ADP + CTP  (cytosol)
   Genes: QQR11881_1

7. CTP phosphohydrolase, EC 3.6.1.15
   H2O + CTP -> Phosphate + H+ + CDP  (cytosol)
   Genes: QQR11448_1

8. CDP phosphohydrolase, EC 3.6.1.6
   H2O + CDP -> Phosphate + 2 H+ + CMP  (cytosol)
   Genes: QQR11448_1

9. UTP:L-glutamine amido-ligase (ADP-forming), EC 6.3.4.2
   H2O + ATP + L-Glutamine + UTP -> Phosphate + 2 H+ + ADP + L-Glutamate + CTP  (cytosol)
   Genes: QQR11881_1

10. ITP phosphohydrolase, EC 3.6.1.15
   H2O + ITP -> Phosphate + H+ + IDP  (cytosol)
   Genes: QQR11448_1

11. IDP phosphohydrolase, EC 3.6.1.6
   H2O + IDP -> Phosphate + 2 H+ + IMP  (cytosol)
   Genes: QQR11448_1

12. dTDP phosphohydrolase, EC 3.6.1.6
   H2O + dTDP -> Phosphate + 2 H+ + dTMP  (cytosol)
   Genes: QQR11448_1

Subsystem: UTP and CTP dephosphorylation II